# Cardiolipin Biosynthesis CL(14:0/i-14:0/i-17:0/21:0) (SMP0277612)

Organism: Mus musculus
Category: Metabolite Pathway / Metabolic

## Description
Cardiolipin (CL) is an important component of the inner mitochondrial membrane where it constitutes about 20% of the total lipid composition. It is essential for the optimal function of numerous enzymes that are involved in mitochondrial energy metabolism (Wikipedia). Cardiolipin biosynthesis occurs mainly in the mitochondria, but there also exists an alternative synthesis route for CDP-diacylglycerol that takes place in the endoplasmic reticulum. This second route may supplement this pathway. All membrane-localized enzymes are coloured dark green in the image. First, dihydroxyacetone phosphate (or glycerone phosphate) from glycolysis is used by the cytosolic enzyme glycerol-3-phosphate dehydrogenase [NAD(+)] to synthesize sn-glycerol 3-phosphate. Second, the mitochondrial outer membrane enzyme glycerol-3-phosphate acyltransferase esterifies an acyl-group to the sn-1 position of sn-glycerol 3-phosphate to form 1-acyl-sn-glycerol 3-phosphate (lysophosphatidic acid or LPA). Third, the enzyme 1-acyl-sn-glycerol-3-phosphate acyltransferase converts LPA into phosphatidic acid (PA or 1,2-diacyl-sn-glycerol 3-phosphate) by esterifying an acyl-group to the sn-2 position of the glycerol backbone. PA is then transferred to the inner mitochondrial membrane to continue cardiolipin synthesis. Fourth, magnesium-dependent phosphatidate cytidylyltransferase catalyzes the conversion of PA into CDP-diacylglycerol. Fifth, CDP-diacylglycerol--glycerol-3-phosphate 3-phosphatidyltransferase synthesizes phosphatidylglycerophosphate (PGP). Sixth, phosphatidylglycerophosphatase and protein-tyrosine phosphatase dephosphorylates PGP to form phosphatidylglycerol (PG). Last, cardiolipin synthase catalyzes the synthesis of cardiolipin by transferring a phosphatidyl group from a second CDP-diacylglycerol to PG. It requires a divalent metal cation cofactor.

## References
PMID 3027100, PMID 3755721, PMID 3015943, PMID 1721057, PMID 16682971, PMID 16141072